One subsystem of KBase model GCF_001583415.1, a genome-scale metabolic model of Mycolicibacterium phlei: 3 reactions and 4 genes.
The model file names no subsystems; reactions are grouped by the subsystem or pathway that their identifiers have in BiGG, VMH, KEGG or MetaCyc, so a group may be only a fragment of its pathway.

- ATP + Acetate <-> ADP + Acetylphosphate in the cytosol. ATP:acetate phosphotransferase (EC 2.7.2.1, 2.7.2.15), encoded by MPHLCCUG_RS22750. KEGG R00315.
- Phosphate + Acetyl-CoA <-> CoA + Acetylphosphate in the cytosol. acetyl-CoA:phosphate acetyltransferase (EC 2.3.1.8), encoded by MPHLCCUG_RS22755. KEGG R00230.
- O2 + 2-Oxoglutarate + Taurine -> CO2 + Succinate + Sulfite + Aminoacetaldehyde in the cytosol. Taurine, 2-oxoglutarate:O2 oxidoreductase (sulfite-forming) (EC 1.14.11.17), encoded by MPHLCCUG_RS08945 and MPHLCCUG_RS19385. KEGG R05320.

Subsystem: Taurine and hypotaurine metabolism